Arnold2014_fum2_Cold_Loopless_tpt1 (HAHerrmann/FluxSamplingCol0Fum2): methionine synthesis, threonine synthesis
Organism: Arabidopsis thaliana
3 reactions and 4 genes.

1. H-Ser dehydrogenase, EC 1.1.1.3
   Aspartate 4-semialdehyde + H+, proton + NADPH → NADP+ + Homoserine  (chloroplast)
   Genes: 4*(AK-HSDH I [AT1G31230] AK-HSDH II [AT4G19710]) Closed in the default model.

2. H-Ser kinase, EC 2.7.1.39
   ATP + Homoserine → O-Phosphohomoserine + H+, proton + ADP  (chloroplast)
   Genes: HSK [AT2G17265]

3. H-Ser dehydrogenase, EC 1.1.1.3
   Aspartate 4-semialdehyde + H+, proton + NADH → NAD+ + Homoserine  (chloroplast)
   Genes: 4*(AK-HSDH I [AT1G31230] AK-HSDH II [AT4G19710])